One subsystem of KBase model GCF_000233915.3, a genome-scale metabolic model of Pseudoxanthomonas spadix BD-a59: 14 reactions and 15 genes.
The model file names no subsystems; reactions are grouped by the subsystem or pathway that their identifiers have in BiGG, VMH, KEGG or MetaCyc, so a group may be only a fragment of its pathway.

reaction | equation | compartment | EC | gene rule | PMID
ATP:D-ribose 5-phosphotransferase | ATP + D-Ribose <-> ADP + H+ + ribose-5-phosphate | cytosol | 2.7.1.15 | DSC_RS04070 | -
D-ribose-5-phosphate aldose-ketose-isomerase | ribose-5-phosphate <-> D-Ribulose5-phosphate | cytosol | 5.3.1.6 | DSC_RS12485 | -
D-Ribulose-5-phosphate 3-epimerase | D-Ribulose5-phosphate <-> D-Xylulose5-phosphate | cytosol | 5.1.3.1 | DSC_RS14365 | -
D-Xylulose 5-phosphate D-glyceraldehyde-3-phosphate-lyase (adding phosphate; acetyl-phosphate-forming) | Phosphate + D-Xylulose5-phosphate -> H2O + Glyceraldehyde3-phosphate + Acetylphosphate | cytosol | 4.1.2.22, 4.1.2.9 | DSC_RS10850 | -
2-dehydro-3-deoxy-D-gluconate-6-phosphate D-glyceraldehyde-3-phosphate-lyase | 2-Keto-3-deoxy-6-phosphogluconate <-> Pyruvate + Glyceraldehyde3-phosphate | cytosol | 4.1.2.-, 4.1.2.14 | DSC_RS06735 | -
sedoheptulose-7-phosphate:D-glyceraldehyde-3-phosphate glyceronetransferase | Glyceraldehyde3-phosphate + Sedoheptulose7-phosphate <-> D-fructose-6-phosphate + D-Erythrose4-phosphate | cytosol | 2.2.1.2 | DSC_RS12015 | -
Sedoheptulose-7-phosphate:D-glyceraldehyde-3-phosphate glycolaldehyde transferase | Glyceraldehyde3-phosphate + Sedoheptulose7-phosphate <-> ribose-5-phosphate + D-Xylulose5-phosphate | cytosol | 2.2.1.1 | DSC_RS03930 | -
ATP:D-ribose-5-phosphate diphosphotransferase | ATP + ribose-5-phosphate <-> AMP + H+ + PRPP | cytosol | 2.7.6.1 | DSC_RS02745 and DSC_RS11830 | -
Deoxyribokinase | ADP + H+ + deoxyribose-5-phosphate <-> ATP + Thyminose | cytosol | 2.7.1.15 | DSC_RS04070 | -
ATP:D-Gluconate 6-phosphotransferase | ATP + GLCN <-> ADP + H+ + 6-Phospho-D-gluconate | cytosol | 2.7.1.12 | DSC_RS06045 | -
6-Phospho-D-gluconate hydro-lyase(2-dehydro-3-deoxy-6-phospho-D-gluconate-forming) | 6-Phospho-D-gluconate -> H2O + 2-Keto-3-deoxy-6-phosphogluconate | cytosol | 4.2.1.12 | DSC_RS06740 | -
6-Phospho-D-gluconate:NADP+ 2-oxidoreductase (decarboxylating) | NADP + 6-Phospho-D-gluconate -> NADPH + CO2 + D-Ribulose5-phosphate | cytosol | 1.1.1.351, 1.1.1.44 | DSC_RS13275 | -
beta-D-Glucose-6-phosphate:NADP+ 1-oxoreductase | NADP + beta-D-Glucose 6-phosphate <-> NADPH + H+ + 6-phospho-D-glucono-1-5-lactone | cytosol | 1.1.1.49 | DSC_RS00335 and DSC_RS06050 | -
6-Phospho-D-glucono-1,5-lactone lactonohydrolase | H2O + 6-phospho-D-glucono-1-5-lactone -> H+ + 6-Phospho-D-gluconate | cytosol | 3.1.1.31 | DSC_RS00340 | -

Subsystem: Pentose phosphate pathway